A KEGG organism pathway
Organism: Burkholderia pseudomallei A79A (Prokaryotes > Bacteria > Betaproteobacteria > Burkholderia)
Projected from a reference pathway through KEGG orthologs, so not all of it need apply to this organism.

Reaction sequence 1
1. Acetyl-CoA + Oxaloacetate <=> Citrate. Citrate + CoA <=> Acetyl-CoA + H2O + Oxaloacetate (R00351, EC 2.3.3.1). Catalysed by citrate synthase: gltA (X996_5830), X996_3312.
2. Citrate <=> cis-Aconitate. Citrate <=> cis-Aconitate + H2O (R01325, EC 4.2.1.3). Catalysed by aconitate hydratase: acnA (X996_5819).
3. cis-Aconitate <=> Isocitrate. Isocitrate <=> cis-Aconitate + H2O (R01900, EC 4.2.1.3). Catalysed by aconitate hydratase: acnA.
4. Isocitrate => Glyoxylate. Isocitrate <=> Succinate + Glyoxylate (R00479, EC 4.1.3.1). Catalysed by isocitrate/methylisocitrate lyase: aceA (X996_1983).
5. Acetyl-CoA + Glyoxylate <=> (S)-Malate. (S)-Malate + CoA <=> Acetyl-CoA + H2O + Glyoxylate (R00472, EC 2.3.3.9). Catalysed by malate synthase: aceB (X996_1979).
6. (S)-Malate <=> Oxaloacetate. (S)-Malate + NAD+ <=> Oxaloacetate + NADH + H+ (R00342, EC 1.1.1.37). Catalysed by malate dehydrogenase: mdh (X996_5823).

Further reactions
- Acetyl-CoA => Acetoacetyl-CoA. 2 Acetyl-CoA <=> CoA + Acetoacetyl-CoA (R00238, EC 2.3.1.16, 2.3.1.9). Catalysed by acetyl-CoA C-acetyltransferase: X996_615, X996_307, X996_2241, X996_2247, X996_2130.
- Acetoacetyl-CoA => (R)-3-Hydroxybutanoyl-CoA. (R)-3-Hydroxybutanoyl-CoA + NADP+ <=> Acetoacetyl-CoA + NADPH + H+ (R01977, EC 1.1.1.36). Catalysed by acetoacetyl-CoA reductase: phbB-1 (X996_2242), phbB (X996_5617).
- 2-Phosphoglycolate => Glycolate. 2-Phosphoglycolate + H2O <=> Glycolate + Orthophosphate (R01334, EC 3.1.3.18). Catalysed by phosphoglycolate phosphatase: gph (X996_1079), X996_1711.
- Glycolate + Oxygen <=> Glyoxylate + Hydrogen peroxide (R00475, EC 1.1.3.15). Catalysed by glycolate dehydrogenase FAD-linked subunit: X996_1315; glycolate dehydrogenase FAD-binding subunit: X996_1314; glycolate dehydrogenase iron-sulfur subunit: X996_1313.
- Hydrogen peroxide => Oxygen. 2 Hydrogen peroxide <=> Oxygen + 2 H2O (R00009, EC 1.11.1.6). Catalysed by catalase: X996_605, X996_4232, X996_5290.
- Glycine => L-Serine. 5,10-Methylenetetrahydrofolate + Glycine + H2O <=> Tetrahydrofolate + L-Serine (R00945, EC 2.1.2.1). Catalysed by glycine hydroxymethyltransferase: X996_1401, glyA2 (X996_3726).
- Hydroxypyruvate => D-Glycerate. D-Glycerate + NAD+ <=> Hydroxypyruvate + NADH + H+ (R01388, EC 1.1.1.81). Catalysed by glyoxylate/hydroxypyruvate/2-ketogluconate reductase: ghrB (X996_2285), X996_1702; glyoxylate/hydroxypyruvate reductase: X996_370.
- Hydroxypyruvate => D-Glycerate. D-Glycerate + NADP+ <=> Hydroxypyruvate + NADPH + H+ (R01392, EC 1.1.1.79, 1.1.1.81). Catalysed by glyoxylate/hydroxypyruvate/2-ketogluconate reductase: ghrB, X996_1702; glyoxylate/hydroxypyruvate reductase: X996_370.
- Glycine => Ammonia. Glycine + Tetrahydrofolate + NAD+ <=> 5,10-Methylenetetrahydrofolate + Ammonia + CO2 + NADH + H+ (R01221, EC 1.4.1.27). Catalysed by glycine cleavage system P protein (glycine dehydrogenase): gcvP (X996_748); dihydrolipoyl dehydrogenase: lpdA (X996_2631), lpdA (X996_5231), lpdA (X996_1868); glycine cleavage system T protein (aminomethyltransferase): gcvT (X996_750); glycine cleavage system H protein: gcvH (X996_749).
- Glyoxylate => 2-Hydroxy-3-oxopropanoate. 2 Glyoxylate <=> 2-Hydroxy-3-oxopropanoate + CO2 (R00013, EC 4.1.1.47). Catalysed by tartronate-semialdehyde synthase: gcl (X996_2158).
- Oxalate => Formate. Oxalate <=> Formate + CO2 (R00522, EC 4.1.1.2). Catalysed by oxalate decarboxylase: oxdD (X996_4203).
- Formate <=> CO2. Formate + NAD+ <=> H+ + CO2 + NADH (R00519, EC 1.17.1.9). Catalysed by formate dehydrogenase major subunit: X996_1626, X996_5884, X996_5885; formate dehydrogenase iron-sulfur subunit: fdxH (X996_5886), X996_1627; formate dehydrogenase subunit delta: X996_1625; formate dehydrogenase subunit gamma: X996_5887, X996_1628.
- Glycolate <=> Glyoxylate. Glycolate + NADP+ <=> Glyoxylate + NADPH + H+ (R00465, EC 1.1.1.79). Catalysed by glyoxylate/hydroxypyruvate/2-ketogluconate reductase: ghrB, X996_1702; glyoxylate/hydroxypyruvate reductase: X996_370.
- Glycolate => Glyoxylate. Glycolate + Acceptor <=> Glyoxylate + Reduced acceptor (R00476, EC 1.1.99.14). Catalysed by glycolate dehydrogenase FAD-linked subunit: X996_1315; glycolate dehydrogenase FAD-binding subunit: X996_1314; glycolate dehydrogenase iron-sulfur subunit: X996_1313.
- L-Glutamate => L-Glutamine. ATP + L-Glutamate + Ammonia <=> ADP + Orthophosphate + L-Glutamine (R00253, EC 6.3.1.2). Catalysed by glutamine synthetase: X996_4631, X996_1829, glnA (X996_1848).
- Hydroxypyruvate <=> 2-Hydroxy-3-oxopropanoate (R01394, EC 5.3.1.22). Catalysed by hydroxypyruvate isomerase: hyi (X996_2157).
- D-Glycerate <=> 2-Hydroxy-3-oxopropanoate. D-Glycerate + NAD+ <=> 2-Hydroxy-3-oxopropanoate + NADH + H+ (R01745, EC 1.1.1.60). Catalysed by 2-hydroxy-3-oxopropionate reductase: X996_2155.
- D-Glycerate <=> 2-Hydroxy-3-oxopropanoate. D-Glycerate + NADP+ <=> 2-Hydroxy-3-oxopropanoate + NADPH + H+ (R01747, EC 1.1.1.60). Catalysed by 2-hydroxy-3-oxopropionate reductase: X996_2155.
- D-Glycerate => 2-Phospho-D-glycerate. D-Glycerate + ATP <=> 2-Phospho-D-glycerate + ADP (R08572, EC 2.7.1.165). Catalysed by glycerate 2-kinase: X996_2103, X996_5006.
- Acetate => Acetyl-CoA. ATP + Acetate + CoA <=> AMP + Diphosphate + Acetyl-CoA (R00235, EC 6.2.1.1). Catalysed by acetyl-CoA synthetase: X996_3798, X996_2822, acs (X996_4733).
- 4-Hydroxy-2-oxoglutarate <=> Pyruvate + Glyoxylate (R00470, EC 4.1.3.42). Catalysed by 2-dehydro-3-deoxyphosphogluconate aldolase / (4S)-4-hydroxy-2-oxoglutarate aldolase: eda (X996_1224).
- N-Formylderivatives => Formate. N-Formyl-L-glutamate + H2O <=> Formate + L-Glutamate (R00525, EC 3.5.1.68). Catalysed by N-formylglutamate deformylase: hutG (X996_1826).
- N-Formylderivatives => Formate. 10-Formyltetrahydrofolate + H2O <=> Formate + Tetrahydrofolate (R00944, EC 3.5.1.10). Catalysed by formyltetrahydrofolate deformylase: purU (X996_130), X996_3737.
- N-Formylderivatives => Formate. L-Formylkynurenine + H2O <=> Formate + L-Kynurenine (R01959, EC 3.5.1.9). Catalysed by arylformamidase: X996_2780; arylformamidase: kynB (X996_3354).
- meso-Tartaric acid <=> 2-Hydroxy-3-oxosuccinate. meso-Tartaric acid + NAD+ <=> 2-Hydroxy-3-oxosuccinate + NADH + H+ (R02545, EC 1.1.1.93). Catalysed by tartrate dehydrogenase/decarboxylase / D-malate dehydrogenase: X996_5131.
- (R,R)-Tartaric acid <=> 2-Hydroxy-3-oxosuccinate. (R,R)-Tartaric acid + NAD+ <=> 2-Hydroxy-3-oxosuccinate + NADH + H+ (R06180, EC 1.1.1.93). Catalysed by tartrate dehydrogenase/decarboxylase / D-malate dehydrogenase: X996_5131.

Compounds on the reference map, across all species
Oxygen; CO2; Ammonia; Pyruvate; Acetyl-CoA; L-Glutamate; 2-Oxoglutarate; Hydrogen peroxide; Acetate; Oxaloacetate; Glycine; Succinate; Glyoxylate; Formate; L-Glutamine; L-Serine; Succinyl-CoA; Propanoyl-CoA; Glycerone phosphate; Butanoyl-CoA; (S)-Malate; Citrate; Glycolate; Hydroxypyruvate; 3-Phospho-D-glycerate; Oxalate; D-Glycerate; Glycolaldehyde; Isocitrate; Oxalyl-CoA; Acetoacetyl-CoA; cis-Aconitate; meso-Tartaric acid; 2-Phospho-D-glycerate; (S)-Methylmalonyl-CoA; Formyl-CoA; Crotonoyl-CoA; Pentanoyl-CoA; (R,R)-Tartaric acid; Dihydroxyfumarate; 2-Phosphoglycolate; 4-Hydroxy-2-oxoglutarate; 2-Hydroxy-3-oxopropanoate; D-Ribulose 1,5-bisphosphate; (R)-Methylmalonyl-CoA; Ethylene glycol; Mesaconate; 3-Ethylmalate; 3-Oxalomalate; 3-Propylmalate; Formyl phosphate; 2-Hydroxy-3-oxoadipate; 2-Hydroxy-3-oxosuccinate; trans-2,3-Epoxysuccinate; (R)-3-Hydroxybutanoyl-CoA; L-threo-3-Methylaspartate; L-Malyl-CoA; L-erythro-3-Methylmalyl-CoA; 2-Methylfumaryl-CoA; N-Formylderivatives; (2S)-Ethylmalonyl-CoA; (2S)-Methylsuccinyl-CoA; (2R)-Ethylmalonyl-CoA; D-Ribulose 1-phosphate

This pathway is Glyoxylate and dicarboxylate metabolism - Burkholderia pseudomallei A79A.
KEGG pathway bpso00630
Class: Metabolism > Carbohydrate metabolism

Modules complete in this genome
- Glyoxylate cycle (M00012)
- Glycine cleavage system (M00621)

Related pathways
- Glycolysis / Gluconeogenesis; Citrate cycle (TCA cycle); Pentose phosphate pathway; Ascorbate and aldarate metabolism; Fatty acid degradation; Purine metabolism; Alanine, aspartate and glutamate metabolism; Glycine, serine and threonine metabolism; Pyruvate metabolism; Carbon fixation by Calvin cycle; Vitamin B6 metabolism; Nitrogen metabolism
